Glycolysis / Gluconeogenesis in Desulfotomaculum ruminis (strain ATCC 23193 / DSM 2154 / NCIB 8452 / DL)
Subsystem of Path2Models BMID000000140903, a genome-scale metabolic model of Desulfotomaculum ruminis (strain ATCC 23193 / DSM 2154 / NCIB 8452 / DL). It holds 42 reactions and 73 genes.
The model assigns no subsystems; reactions are grouped by the KEGG pathway of their KEGG reaction, so a group may be only a fragment of its pathway. Arrows are two-way because the pipeline did not curate directions.

1. D-fructose-1,6-bisphosphate D-glyceraldehyde-3-phosphate-lyase (glycerone-phosphate-forming) (MNXR2184_i), EC 4.1.2.13
   D-fructofuranose 1,6-bisphosphate(4-) <=> D-glyceraldehyde 3-phosphate + glycerone phosphate  (intracellular)
   Genes: Desru_3142 or Desru_3713
   KEGG R01068, R01070

2. D-glyceraldehyde-3-phosphate:NAD+ oxidoreductase (phosphorylating) (MNXR2549_i), EC 1.2.1.12, 1.2.1.13, 1.2.1.59
   H(+) + NADH(2-) + 3-phosphonato-D-glyceroyl phosphate(4-) <=> D-glyceraldehyde 3-phosphate + NAD(+) + phosphate  (intracellular)
   Genes: Desru_2149 or Desru_3599 or MetaCyc_GCNL_2380_MONOMER or MetaCyc_GCNL_3859_MONOMER
   KEGG R01061

3. D-glyceraldehyde-3-phosphate aldose-ketose-isomerase (MNXR5115_i), EC 5.3.1.1
   glycerone phosphate <=> D-glyceraldehyde 3-phosphate  (intracellular)
   Genes: Desru_3597 or MetaCyc_GCNL_3857_MONOMER
   KEGG R01015

4. D-glyceraldehyde-3-phosphate:ferredoxin oxidoreductase (MNXR8399_i), EC 1.2.7.5, 1.2.7.6
   2 H(+) + 3-phospho-D-glycerate + 2 reduced ferredoxin <=> 2 oxidized ferredoxin + H2O + D-glyceraldehyde 3-phosphate  (intracellular)
   Genes: Desru_1387
   KEGG R07159

5. D-glyceraldehyde-3-phosphate:NADP+ oxidoreductase (phosphorylating) (MNXR2550_i), EC 1.2.1.13, 1.2.1.59
   H(+) + 3-phosphonato-D-glyceroyl phosphate(4-) + NADPH <=> NADP(+) + D-glyceraldehyde 3-phosphate + phosphate  (intracellular)
   Genes: Desru_2149 or Desru_3599
   KEGG R01063

6. D-glyceraldehyde 3-phosphate:NADP+ oxidoreductase (MNXR6972_i), EC 1.2.1.9
   H2O + NADP(+) + D-glyceraldehyde 3-phosphate <=> 2 H(+) + 3-phospho-D-glycerate + NADPH  (intracellular)
   Genes: Desru_1387
   KEGG R01058

7. 2-Phospho-D-glycerate 2,3-phosphomutase (MNXR4195_i), EC 5.4.2.1, 5.4.2.4
   3-phospho-D-glycerate <=> 2-phospho-D-glycerate  (intracellular)
   Genes: Desru_0532 or Desru_0533 or Desru_1955 or Desru_3596 or MetaCyc_GCNL_3856_MONOMER
   KEGG R01518

8. 2-phospho-D-glycerate hydro-lyase (phosphoenolpyruvate-forming) (MNXR1898_i), EC 4.2.1.11
   H2O + phosphoenolpyruvate <=> 2-phospho-D-glycerate  (intracellular)
   Genes: Desru_3595 or MetaCyc_GCNL_3855_MONOMER
   KEGG R00658

9. ATP:3-phospho-D-glycerate 1-phosphotransferase (MNXR4189_i), EC 2.7.2.3
   3-phosphonato-D-glyceroyl phosphate(4-) + ADP <=> 3-phospho-D-glycerate + ATP  (intracellular)
   Genes: Desru_3598 or MetaCyc_GCNL_3858_MONOMER
   KEGG R01512

10. Ethanol:NADP+ oxidoreductase (MNXR649_i), EC 1.1.1.1, 1.1.1.184, 1.1.1.191, 1.1.1.2, 1.1.1.21, 1.1.1.215, 1.1.1.263, 1.1.1.265, 1.1.1.283, 1.1.1.71, 1.1.1.72, 1.1.1.79, 1.1.1.91
   H(+) + NADPH + acetaldehyde <=> ethanol + NADP(+)  (intracellular)
   Genes: Desru_0619 or Desru_1382 or Desru_2528
   KEGG R00746

11. ethanol:NAD+ oxidoreductase (MNXR648_i), EC 1.1.1.1, 1.1.1.6, 1.1.1.71, 1.1.1.78
   H(+) + NADH(2-) + acetaldehyde <=> ethanol + NAD(+)  (intracellular)
   Genes: Desru_0619 or Desru_1382 or Desru_2528
   KEGG R00754

12. ethanol:cytochrome c oxidoreductase (MNXR59803_i), EC 1.1.2.8
   2 H(+) + 2 ferrocytochrome c + acetaldehyde <=> 2 ferricytochrome c + ethanol  (intracellular)
   Genes: Desru_0619 or Desru_1382 or Desru_2528
   KEGG R05198

13. ethanol:cytochrome c oxidoreductase (MNXR61040_i), EC 1.1.2.7
   2 H(+) + 2 a reduced cytochrome cL + acetaldehyde <=> ethanol + 2 Cytochrome cL  (intracellular)
   Genes: Desru_0619 or Desru_1382 or Desru_2528
   KEGG R09127

14. enzyme N6-(dihydrolipoyl)lysine:NAD+ oxidoreductase (MNXR60456_i), EC 1.8.1.4
   H(+) + NADH(2-) + Enzyme N6-(lipoyl)lysine <=> dihydrolipoylprotein + NAD(+)  (intracellular)
   Genes: Desru_1663 or Desru_2485 or Desru_3401 or Desru_0099 or Desru_0100 or Desru_0101 or Desru_0102 or Desru_2275 or Desru_2276 or Desru_2277 or Desru_2278 or Desru_3045 or Desru_3046 or Desru_3047 or Desru_3048 or Desru_0066 or Desru_0067
   KEGG R07618

15. acetyl-CoA:enzyme N6-(dihydrolipoyl)lysine S-acetyltransferase (MNXR15075_i), EC 2.3.1.12
   dihydrolipoylprotein + acetyl-CoA(4-) <=> CoA + [Dihydrolipoyllysine-residue acetyltransferase] S-acetyldihydrolipoyllysine  (intracellular)
   Genes: Desru_0066 or Desru_0067 or Desru_1663 or Desru_2485 or Desru_3401
   KEGG R02569

16. R03270 (MNXR59470_i), EC 1.2.4.1
   H(+) + [Dihydrolipoyllysine-residue acetyltransferase] S-acetyldihydrolipoyllysine + Thiamine diphosphate <=> 2-Hydroxyethyl-ThPP + Enzyme N6-(lipoyl)lysine  (intracellular)
   Genes: Desru_0066 or Desru_0067 or Desru_1663 or Desru_2485 or Desru_3401
   KEGG R03270

17. pyruvate:thiamin diphosphate acetaldehydetransferase (decarboxylating) (MNXR59103_i), EC 1.2.4.1, 2.2.1.6, 4.1.1.1
   H(+) + H(+) + pyruvate + Thiamine diphosphate <=> CO(2) + 2-Hydroxyethyl-ThPP  (intracellular)
   Genes: Desru_0066 or Desru_0067 or Desru_0357 or Desru_0358 or Desru_0360 or Desru_0734 or Desru_1663 or Desru_2485 or Desru_3401
   KEGG R00014

18. ATP:oxaloacetate carboxy-lyase (transphosphorylating;phosphoenolpyruvate-forming) (MNXR4383_i), EC 4.1.1.49
   CO(2) + ADP + phosphoenolpyruvate <=> ATP + oxaloacetate  (intracellular)
   Genes: Desru_2004 or MetaCyc_GCNL_2235_MONOMER
   KEGG R00341

19. GTP:oxaloacetate carboxy-lyase (adding GTP;phosphoenolpyruvate-forming) (MNXR55831_i), EC 4.1.1.32
   H(+) + oxaloacetate + GTP <=> CO(2) + GDP(2-) + phosphoenolpyruvate  (intracellular)
   Genes: Desru_2004
   KEGG R00431

20. pyruvate:ferredoxin 2-oxidoreductase (CoA-acetylating) (MNXR56605_i), EC 1.2.7.-, 1.2.7.1
   H(+) + CO(2) + reduced ferredoxin + acetyl-CoA(4-) <=> CoA + oxidized ferredoxin + pyruvate  (intracellular)
   Genes: Desru_0066 or Desru_0067 or Desru_0475 or Desru_0509 or Desru_1663 or Desru_2090 or Desru_2143 or Desru_2158 or Desru_2485 or Desru_3401 or MetaCyc_GCNL_2411_MONOMER
   KEGG R01196

21. ATP:pyruvate 2-O-phosphotransferase (MNXR4545_i), EC 2.7.1.40
   pyruvate + ATP <=> H(+) + ADP + phosphoenolpyruvate  (intracellular)
   Genes: Desru_1355 or Desru_0199 or Desru_2054 or Desru_2195 or Desru_2659 or Desru_2924 or Desru_3297 or MetaCyc_GCNL_1575_MONOMER
   KEGG R00200

22. ITP:oxaloacetate carboxy-lyase (adding ITP; phosphoenolpyruvate-forming) (MNXR57656_i), EC 4.1.1.32, 4.1.1.49
   H(+) + CO(2) + phosphoenolpyruvate + IDP <=> ITP(3-) + oxaloacetate  (intracellular)
   Genes: Desru_2004
   KEGG R00726

23. (S)-Lactate:NAD+ oxidoreductase (MNXR3215_i), EC 1.1.1.27
   H(+) + NADH(2-) + pyruvate <=> (S)-lactate + NAD(+)  (intracellular)
   KEGG R00703

24. Acetaldehyde:NAD+ oxidoreductase (MNXR657_i), EC 1.17.1.4, 1.2.1.18, 1.2.1.19, 1.2.1.21, 1.2.1.22, 1.2.1.24, 1.2.1.28, 1.2.1.3, 1.2.1.31, 1.2.1.32, 1.2.1.36, 1.2.1.39, 1.2.1.41, 1.2.1.46, 1.2.1.47, 1.2.1.48, 1.2.1.5, 1.2.1.69, 1.2.1.8, 1.5.1.12
   H2O + acetaldehyde + NAD(+) <=> 2 H(+) + NADH(2-) + acetate  (intracellular)
   Genes: MetaCyc_GCNL_2307_MONOMER or MetaCyc_GCNL_2323_MONOMER
   KEGG R00710

25. Acetate:CoA ligase (AMP-forming) (MNXR453_i), EC 6.2.1.1
   diphosphate(3-) + AMP + acetyl-CoA(4-) <=> CoA + acetate + ATP  (intracellular)
   Genes: Desru_0761 or Desru_1440 or MetaCyc_GCNL_760_MONOMER
   KEGG R00235

26. Acetate:CoA ligase (ADP-forming) (MNXR9724_i), EC 6.2.1.13
   CoA + acetate + ATP <=> acetyl-CoA(4-) + ADP + phosphate  (intracellular)
   Genes: Desru_0761 or Desru_1440
   KEGG R00229

27. Acetaldehyde:NADP+ oxidoreductase (MNXR658_i), EC 1.2.1.3, 1.2.1.4, 1.2.1.5
   H2O + NADP(+) + acetaldehyde <=> 2 H(+) + acetate + NADPH  (intracellular)
   Genes: MetaCyc_GCNL_2307_MONOMER or MetaCyc_GCNL_2323_MONOMER
   KEGG R00711

28. ATP:D-fructose-6-phosphate 1-phosphotransferase (MNXR39694_i), EC 2.7.1.11
   H(+) + D-fructofuranose 1,6-bisphosphate(4-) + ADP <=> ATP + beta-D-fructofuranose 6-phosphate(2-)  (intracellular)
   Genes: Desru_1354 or Desru_2175 or Desru_3861 or Desru_2666
   KEGG R00756, R04779

29. D-Fructose-1,6-bisphosphate 1-phosphohydrolase (MNXR39683_i), EC 3.1.3.11
   H2O + D-fructofuranose 1,6-bisphosphate(4-) <=> beta-D-fructofuranose 6-phosphate(2-) + phosphate  (intracellular)
   Genes: Desru_2666 or Desru_1354 or Desru_2175 or Desru_3861 or MetaCyc_GCNL_2906_MONOMER
   KEGG R00762, R04780

30. alpha-D-Glucose 6-phosphate ketol-isomerase (MNXR35757_i), EC 5.3.1.9
   beta-D-fructofuranose 6-phosphate(2-) <=> alpha-D-glucose 6-phosphate(2-)  (intracellular)
   Genes: Desru_0728
   KEGG R02740

31. alpha-D-Glucose 6-phosphate ketol-isomerase (MNXR6501_i), EC 5.1.3.15, 5.3.1.9
   alpha-D-glucose 6-phosphate(2-) <=> beta-D-glucose 6-phosphate(2-)  (intracellular)
   Genes: Desru_0728
   KEGG R02739

32. D-glucose-6-phosphate aldose-ketose-isomerase (MNXR31472_i), EC 5.3.1.9
   beta-D-fructofuranose 6-phosphate(2-) <=> beta-D-glucose 6-phosphate(2-)  (intracellular)
   Genes: Desru_0728 or MetaCyc_GCNL_936_MONOMER
   KEGG R00771, R03321

33. ATP:beta-D-glucose 6-phosphotransferase (MNXR5673_i), EC 2.7.1.1, 2.7.1.2
   H(+) + beta-D-glucose 6-phosphate(2-) + ADP <=> beta-D-glucose + ATP  (intracellular)
   Genes: Desru_0609 or MetaCyc_GCNL_812_MONOMER
   KEGG R01600

34. Polyphosphate:D-glucose 6-phosphotransferase (MNXR14975_i), EC 2.7.1.63
   beta-D-glucose + an oligophosphate <=> an oligophosphate + beta-D-glucose 6-phosphate(2-)  (intracellular)
   Genes: Desru_0609
   KEGG R02187

35. Polyphosphate:D-glucose 6-phosphotransferase (MNXR14977_i), EC 2.7.1.63
   an oligophosphate + alpha-D-glucose <=> an oligophosphate + alpha-D-glucose 6-phosphate(2-)  (intracellular)
   Genes: Desru_0609
   KEGG R02189

36. ATP:alpha-D-glucose 6-phosphotransferase (MNXR14890_i), EC 2.7.1.1, 2.7.1.2
   H(+) + alpha-D-glucose 6-phosphate(2-) + ADP <=> ATP + alpha-D-glucose  (intracellular)
   Genes: Desru_0609 or MetaCyc_GCNL_812_MONOMER
   KEGG R01786

37. alpha-D-Glucose 6-phosphate phosphohydrolase (MNXR14892_i), EC 3.1.3.9
   H2O + alpha-D-glucose 6-phosphate(2-) <=> phosphate + alpha-D-glucose  (intracellular)
   Genes: Desru_0609
   KEGG R01788

38. ADP:D-glucose 6-phosphotransferase (MNXR18584_i), EC 2.7.1.147
   H(+) + AMP + alpha-D-glucose 6-phosphate(2-) <=> ADP + alpha-D-glucose  (intracellular)
   Genes: Desru_0609
   KEGG R09085

39. D-glucose 1-epimerase (MNXR6549_i), EC 5.1.3.3
   beta-D-glucose <=> alpha-D-glucose  (intracellular)
   KEGG R01602

40. alpha-D-Glucose 1-phosphate 1,6-phosphomutase (MNXR34277_i), EC 5.4.2.10, 5.4.2.2, 5.4.2.5, 5.4.2.6, 5.4.2.8
   alpha-D-glucose 6-phosphate(2-) <=> alpha-D-glucose 1-phosphate(2-)  (intracellular)
   Genes: MetaCyc_GCNL_3904_MONOMER
   KEGG R00959

41. ADP:D-glucose 6-phosphotransferase (MNXR18585_i), EC 2.7.1.147
   H(+) + AMP + beta-D-glucose 6-phosphate(2-) <=> beta-D-glucose + ADP  (intracellular)
   Genes: Desru_0609
   KEGG R09086

42. ADP:D-fructose-6-phosphate 1-phosphotransferase (MNXR39702_i), EC 2.7.1.146
   H(+) + AMP + D-fructofuranose 1,6-bisphosphate(4-) <=> ADP + beta-D-fructofuranose 6-phosphate(2-)  (intracellular)
   Genes: Desru_1354 or Desru_2175 or Desru_2666 or Desru_3861
   KEGG R05805, R09084

Genes: Desru_3142, Desru_3713, Desru_0619, Desru_1382, Desru_2528, Desru_0066, Desru_0067, Desru_0357, Desru_0358, Desru_0360, Desru_0734, Desru_1663, Desru_2485, Desru_3401, Desru_1355, Desru_0199, Desru_2054, Desru_2195, Desru_2659, Desru_2924, Desru_3297, MetaCyc_GCNL_1575_MONOMER, Desru_3595, MetaCyc_GCNL_3855_MONOMER, Desru_0532, Desru_0533, Desru_1955, Desru_3596, MetaCyc_GCNL_3856_MONOMER, Desru_2149, Desru_3599, MetaCyc_GCNL_2380_MONOMER, MetaCyc_GCNL_3859_MONOMER, Desru_3597, MetaCyc_GCNL_3857_MONOMER, Desru_1354, Desru_2175, Desru_3861, Desru_2666, MetaCyc_GCNL_2906_MONOMER, Desru_0728, MetaCyc_GCNL_936_MONOMER, Desru_0609, MetaCyc_GCNL_812_MONOMER, Desru_0099, Desru_0100, Desru_0101, Desru_0102, Desru_2275, Desru_2276, Desru_2277, Desru_2278, Desru_3045, Desru_3046, Desru_3047, Desru_3048, Desru_3598, MetaCyc_GCNL_3858_MONOMER, Desru_2004, MetaCyc_GCNL_2235_MONOMER, Desru_1387, Desru_0761, Desru_1440, MetaCyc_GCNL_760_MONOMER, Desru_0475, Desru_0509, Desru_2090, Desru_2143, Desru_2158, MetaCyc_GCNL_2411_MONOMER, MetaCyc_GCNL_2307_MONOMER, MetaCyc_GCNL_2323_MONOMER, MetaCyc_GCNL_3904_MONOMER